One subsystem of AGORA2 Pseudomonas aeruginosa PAO579, a genome-scale metabolic model of Pseudomonas aeruginosa PAO579, version 2.01: 4 reactions and 5 genes.
Reactions are grouped by the subsystem they have in other AGORA2 strains.

1. alpha,beta-Dihydroxyethyl-TPP:formaldehyde glycolaldehydetransferase
   alpha,beta-Dihydroxyethyl-ThDP + formaldehyde <=> glycerone + H+ + Thiamine diphosphate  (cytoplasm)
   Genes: WP_003102816.1

2. D-Xylulose-5-phosphate:formaldehyde glycolaldehydetransferase
   formaldehyde + D-xylulose 5-phosphate(2-) <=> glycerone + Glyceraldehyde 3-phosphate  (cytoplasm)
   Genes: WP_003102816.1

3. formaldehyde dehydrogenase, EC 1.1.1, 1.1.1.284
   hydroxymethylglutathione + NAD+ <=> S-formylglutathionate(1-) + H+ + NADH  (cytoplasm)
   Genes: WP_003092351.1 or A161_RS46085

4. S-(hydroxymethyl)glutathione:NADP+ oxidoreductase, EC 1.1.1.284
   S-(hydroxymethyl)glutathione(1-) + NADP+ <=> S-formylglutathionate(1-) + H+ + NADPH  (cytoplasm)
   Genes: WP_003088939.1 or WP_003113678.1 or WP_003092351.1 or A161_RS46085

Genes: WP_003102816.1, WP_003092351.1, A161_RS46085, WP_003088939.1, WP_003113678.1

Subsystem: Methane metabolism